Vitamins and Cofactor Biosynthesis in Pseudomonas putida KT2440
Subsystem of SI3_iJN1411final_flux_w_rhamnolipid_biosynthesis (liaochen1988/Source_code_for_Pseudomonas_Metabolomics_Paper), a genome-scale metabolic model of Pseudomonas putida KT2440. It holds 3 reactions and 3 genes.
The model file names no subsystems; reactions are grouped by the subsystem or pathway that their identifiers have in BiGG, VMH, KEGG or MetaCyc, so a group may be only a fragment of its pathway.

1. adenosylcobinamide phosphate synthase (ADCPS1), EC 6.3.1.10
   adenosyl cobyric acid + 1 Aminopropan 2 ol + ATP → Adenosyl cobinamide + ADP + H + Phosphate  (cytosol)
   Genes: PP_1676 and PP_1675

2. adenosylcobinamide phosphate synthase (ADCPS2), EC 6.3.1.10
   adenosyl cobyric acid + D 1 Aminopropan 2 ol O phosphate + ATP → Adenosyl cobinamide phosphate + ADP + H + Phosphate  (cytosol)
   Genes: PP_1676 and PP_1675

3. cob II yrinic acid a c diamide reductase (CYRDAR)
   2 Cob II yrinate a c diamide + Nicotinamide adenine dinucleotide reduced → 2 Cob I yrinate a c diamide + H + NAD+  (cytosol)
   Genes: PP_1674